A KEGG organism pathway
Organism: Bradyrhizobium roseum (Prokaryotes > Bacteria > Alphaproteobacteria > Bradyrhizobium)
Genes are placed on KEGG's reference pathway by orthology. The organism may not use every step.
Only part of this genome's gene assignments is listed here.

## Reaction sequence 1
1. beta-D-Glucose 6-phosphate => D-Glucono-1,5-lactone 6-phosphate. beta-D-Glucose 6-phosphate + NADP+ <=> D-Glucono-1,5-lactone 6-phosphate + NADPH + H+ (R02736, EC 1.1.1.363, 1.1.1.49). Catalysed by glucose-6-phosphate 1-dehydrogenase: zwf (QUH67_08025). Alternatively: beta-D-Glucose 6-phosphate + NAD+ <=> D-Glucono-1,5-lactone 6-phosphate + NADH + H+ (R10907, EC 1.1.1.363). Catalysed by glucose-6-phosphate 1-dehydrogenase: zwf.
2. D-Glucono-1,5-lactone 6-phosphate => 6-Phospho-D-gluconate. D-Glucono-1,5-lactone 6-phosphate + H2O <=> 6-Phospho-D-gluconate (R02035, EC 3.1.1.31). Catalysed by 6-phosphogluconolactonase: pgl (QUH67_08020).
3. 6-Phospho-D-gluconate => D-Ribulose 5-phosphate. 6-Phospho-D-gluconate + NADP+ <=> D-Ribulose 5-phosphate + CO2 + NADPH + H+ (R01528, EC 1.1.1.44). Catalysed by 6-phosphogluconate dehydrogenase: gnd (QUH67_08030). Alternatively: 6-Phospho-D-gluconate + NAD+ <=> D-Ribulose 5-phosphate + CO2 + NADH + H+ (R10221, EC 1.1.1.343). Catalysed by 6-phosphogluconate dehydrogenase: gnd.
4. D-Ribulose 5-phosphate <=> D-Xylulose 5-phosphate (R01529, EC 5.1.3.1). Catalysed by ribulose-phosphate 3-epimerase: rpe (QUH67_24360).
5. From the product of step 3: D-Ribulose 5-phosphate <=> D-Ribose 5-phosphate. D-Ribose 5-phosphate <=> D-Ribulose 5-phosphate (R01056, EC 5.3.1.6). Catalysed by ribose 5-phosphate isomerase A: rpiA (QUH67_22065).
6. D-Ribose 5-phosphate + D-Xylulose 5-phosphate <=> Sedoheptulose 7-phosphate + D-Glyceraldehyde 3-phosphate. Sedoheptulose 7-phosphate + D-Glyceraldehyde 3-phosphate <=> D-Ribose 5-phosphate + D-Xylulose 5-phosphate (R01641, EC 2.2.1.1). Catalysed by transketolase: tkt (QUH67_05260), tkt (QUH67_10015).
7. Sedoheptulose 7-phosphate + D-Glyceraldehyde 3-phosphate <=> D-Erythrose 4-phosphate + D-Fructose 6-phosphate (R08575, EC 2.2.1.2). Catalysed by transaldolase / glucose-6-phosphate isomerase: QUH67_08035.
8. D-Erythrose 4-phosphate + D-Xylulose 5-phosphate <=> D-Fructose 6-phosphate + D-Glyceraldehyde 3-phosphate. D-Fructose 6-phosphate + D-Glyceraldehyde 3-phosphate <=> D-Erythrose 4-phosphate + D-Xylulose 5-phosphate (R01067, EC 2.2.1.1). Catalysed by transketolase: tkt.
9. D-Fructose 6-phosphate <=> alpha-D-Glucose 6-phosphate. alpha-D-Glucose 6-phosphate <=> D-Fructose 6-phosphate (R13199, EC 5.3.1.9). Catalysed by transaldolase / glucose-6-phosphate isomerase: QUH67_08035.
10. alpha-D-Glucose 6-phosphate <=> beta-D-Glucose 6-phosphate (R02739, EC 5.3.1.9). Catalysed by transaldolase / glucose-6-phosphate isomerase: QUH67_08035.

## Reaction sequence 2
1. Acetyl-CoA + Oxaloacetate <=> Citrate. Citrate + CoA <=> Acetyl-CoA + H2O + Oxaloacetate (R00351, EC 2.3.3.1). Catalysed by citrate synthase: QUH67_03225, QUH67_03230, gltA (QUH67_16740).
2. Citrate => Isocitrate. Citrate <=> cis-Aconitate + H2O (R01325, EC 4.2.1.3). Catalysed by aconitate hydratase A / 2-methylisocitrate dehydratase: acnA (QUH67_01885). Then: Isocitrate <=> cis-Aconitate + H2O (R01900, EC 4.2.1.3). Catalysed by aconitate hydratase A / 2-methylisocitrate dehydratase: acnA. Alternatively: Citrate <=> Isocitrate (R01324, EC 4.2.1.3). Catalysed by aconitate hydratase A / 2-methylisocitrate dehydratase: acnA.
3. Isocitrate => 2-Oxoglutarate. Isocitrate + NADP+ <=> Oxalosuccinate + NADPH + H+ (R01899, EC 1.1.1.42). Catalysed by isocitrate dehydrogenase: QUH67_24670. Then: Oxalosuccinate <=> 2-Oxoglutarate + CO2 (R00268, EC 1.1.1.42). Catalysed by isocitrate dehydrogenase: QUH67_24670. Alternatively: Isocitrate + NADP+ <=> 2-Oxoglutarate + CO2 + NADPH + H+ (R00267, EC 1.1.1.42). Catalysed by isocitrate dehydrogenase: QUH67_24670.
4. 2-Oxoglutarate + Enzyme N6-(lipoyl)lysine => [Dihydrolipoyllysine-residue succinyltransferase] S-succinyldihydrolipoyllysine. 2-Oxoglutarate + Thiamin diphosphate <=> 3-Carboxy-1-hydroxypropyl-ThPP + CO2 (R00621, EC 1.2.4.2). Catalysed by 2-oxoglutarate dehydrogenase E1 component: QUH67_01960. Then: 3-Carboxy-1-hydroxypropyl-ThPP + Enzyme N6-(lipoyl)lysine <=> [Dihydrolipoyllysine-residue succinyltransferase] S-succinyldihydrolipoyllysine + Thiamin diphosphate (R03316, EC 1.2.4.2). Catalysed by 2-oxoglutarate dehydrogenase E1 component: QUH67_01960. Alternatively: 2-Oxoglutarate + Enzyme N6-(lipoyl)lysine <=> [Dihydrolipoyllysine-residue succinyltransferase] S-succinyldihydrolipoyllysine + CO2 (R01700, EC 1.2.4.2). Catalysed by 2-oxoglutarate dehydrogenase E1 component: QUH67_01960.
5. [Dihydrolipoyllysine-residue succinyltransferase] S-succinyldihydrolipoyllysine => Succinyl-CoA + Enzyme N6-(dihydrolipoyl)lysine. Succinyl-CoA + Enzyme N6-(dihydrolipoyl)lysine <=> CoA + [Dihydrolipoyllysine-residue succinyltransferase] S-succinyldihydrolipoyllysine (R02570, EC 2.3.1.61). Catalysed by 2-oxoglutarate dehydrogenase E2 component (dihydrolipoamide succinyltransferase): odhB (QUH67_01965).
6. Enzyme N6-(dihydrolipoyl)lysine => Enzyme N6-(lipoyl)lysine. Enzyme N6-(dihydrolipoyl)lysine + NAD+ <=> Enzyme N6-(lipoyl)lysine + NADH + H+ (R07618, EC 1.8.1.4). Catalysed by dihydrolipoyl dehydrogenase: lpdA (QUH67_01975), lpdA (QUH67_16995).
Alternative to steps 4-5: 2-Oxoglutarate <=> Succinyl-CoA. 2 Reduced ferredoxin + Succinyl-CoA + CO2 + 2 H+ <=> 2 Oxidized ferredoxin + 2-Oxoglutarate + CoA (R01197, EC 1.2.7.11, 1.2.7.3). Catalysed by 2-oxoglutarate/2-oxoacid ferredoxin oxidoreductase subunit alpha: QUH67_08075; 2-oxoglutarate/2-oxoacid ferredoxin oxidoreductase subunit beta: QUH67_08070.
7. Succinyl-CoA <=> Succinate. ATP + Succinate + CoA <=> ADP + Orthophosphate + Succinyl-CoA (R00405, EC 6.2.1.5). Catalysed by succinyl-CoA synthetase alpha subunit: sucD (QUH67_01955); succinyl-CoA synthetase beta subunit: sucC (QUH67_01940).
8. Succinate <=> Fumarate. Quinone + Succinate <=> Hydroquinone + Fumarate (R02164, EC 1.3.5.1). Catalysed by succinate dehydrogenase flavoprotein subunit: sdhA (QUH67_01610); succinate dehydrogenase iron-sulfur subunit: QUH67_01605; succinate dehydrogenase cytochrome b subunit: sdhC (QUH67_01620); succinate dehydrogenase membrane anchor subunit: sdhD (QUH67_01615).
9. Fumarate <=> (S)-Malate. (S)-Malate <=> Fumarate + H2O (R01082, EC 4.2.1.2). Catalysed by fumarate hydratase, class I: QUH67_24940; fumarate hydratase, class II: fumC (QUH67_05925), fumC (QUH67_27940).
10. (S)-Malate <=> Oxaloacetate. (S)-Malate + NAD+ <=> Oxaloacetate + NADH + H+ (R00342, EC 1.1.1.37). Catalysed by malate dehydrogenase: mdh (QUH67_01935).

## Reaction sequence 3
1. Glycerone phosphate <=> D-Glyceraldehyde 3-phosphate. D-Glyceraldehyde 3-phosphate <=> Glycerone phosphate (R01015, EC 5.3.1.1). Catalysed by triosephosphate isomerase (TIM): tpiA (QUH67_16890).
2. D-Glyceraldehyde 3-phosphate <=> 3-Phospho-D-glyceroyl phosphate. D-Glyceraldehyde 3-phosphate + Orthophosphate + NAD+ <=> 3-Phospho-D-glyceroyl phosphate + NADH + H+ (R01061, EC 1.2.1.12). Catalysed by glyceraldehyde 3-phosphate dehydrogenase (phosphorylating): gap (QUH67_05255).
3. 3-Phospho-D-glyceroyl phosphate <=> 3-Phospho-D-glycerate. ATP + 3-Phospho-D-glycerate <=> ADP + 3-Phospho-D-glyceroyl phosphate (R01512, EC 2.7.2.3). Catalysed by phosphoglycerate kinase: QUH67_05250.
4. 3-Phospho-D-glycerate <=> 2-Phospho-D-glycerate. 2-Phospho-D-glycerate <=> 3-Phospho-D-glycerate (R01518, EC 5.4.2.12). Catalysed by 2,3-bisphosphoglycerate-independent phosphoglycerate mutase: gpmI (QUH67_00765).
5. 2-Phospho-D-glycerate <=> Phosphoenolpyruvate. 2-Phospho-D-glycerate <=> Phosphoenolpyruvate + H2O (R00658, EC 4.2.1.11). Catalysed by enolase 1/2/3: eno (QUH67_16955).
6. Phosphoenolpyruvate => Pyruvate. ATP + Pyruvate <=> ADP + Phosphoenolpyruvate (R00200, EC 2.7.1.40). Catalysed by pyruvate kinase: pyk (QUH67_05585).

## Reaction sequence 4
1. Acetyl-CoA + Oxaloacetate <=> Citrate. Reaction R00351 (QUH67_03225, QUH67_03230, gltA), as in step 1 of reaction sequence 2.
2. Citrate => cis-Aconitate. Reaction R01325 (acnA), as in step 2 of reaction sequence 2.
3. cis-Aconitate => Isocitrate. Reaction R01900 (acnA), as in step 2 of reaction sequence 2.
4. Isocitrate => Glyoxylate. Isocitrate <=> Succinate + Glyoxylate (R00479, EC 4.1.3.1). Catalysed by isocitrate/methylisocitrate lyase: QUH67_08525.
5. Acetyl-CoA + Glyoxylate <=> (S)-Malate. (S)-Malate + CoA <=> Acetyl-CoA + H2O + Glyoxylate (R00472, EC 2.3.3.9). Catalysed by malate synthase: QUH67_04985.
6. (S)-Malate <=> Oxaloacetate. Reaction R00342 (mdh), as in step 10 of reaction sequence 2.

## Reaction sequence 5
1. Glycine + Lipoylprotein <=> [Protein]-S8-aminomethyldihydrolipoyllysine + CO2 (R03425, EC 1.4.4.2). Catalysed by glycine cleavage system P protein (glycine dehydrogenase): gcvP (QUH67_24725).
2. [Protein]-S8-aminomethyldihydrolipoyllysine + Tetrahydrofolate <=> Dihydrolipoylprotein + 5,10-Methylenetetrahydrofolate + Ammonia (R04125, EC 2.1.2.10). Catalysed by glycine cleavage system T protein (aminomethyltransferase): gcvT (QUH67_24715).
3. Dihydrolipoylprotein => Lipoylprotein. Dihydrolipoylprotein + NAD+ <=> Lipoylprotein + NADH + H+ (R03815, EC 1.8.1.4). Catalysed by dihydrolipoyl dehydrogenase: lpdA.
4. From the substrate of step 2: Glycine + Tetrahydrofolate => Ammonia + 5,10-Methylenetetrahydrofolate. Glycine + Tetrahydrofolate + NAD+ <=> 5,10-Methylenetetrahydrofolate + Ammonia + CO2 + NADH + H+ (R01221, EC 1.4.1.27). Catalysed by glycine cleavage system P protein (glycine dehydrogenase): gcvP; dihydrolipoyl dehydrogenase: lpdA; glycine cleavage system T protein (aminomethyltransferase): gcvT; glycine cleavage system H protein: gcvH (QUH67_24720).

## Reaction sequence 6
1. 3-Phospho-D-glycerate => 3-Phosphonooxypyruvate. 3-Phospho-D-glycerate + NAD+ <=> 3-Phosphonooxypyruvate + NADH + H+ (R01513, EC 1.1.1.95). Catalysed by D-3-phosphoglycerate dehydrogenase / 2-oxoglutarate reductase: serA (QUH67_08155), QUH67_12755, QUH67_17790, QUH67_20560, QUH67_26210, QUH67_28015, QUH67_28825, QUH67_29400, serA (QUH67_29520).
2. 3-Phosphonooxypyruvate => O-Phospho-L-serine. O-Phospho-L-serine + 2-Oxoglutarate <=> 3-Phosphonooxypyruvate + L-Glutamate (R04173, EC 2.6.1.52). Catalysed by phosphoserine aminotransferase: QUH67_29530.
3. O-Phospho-L-serine => L-Serine. O-Phospho-L-serine + H2O <=> L-Serine + Orthophosphate (R00582, EC 3.1.3.3). Catalysed by phosphoserine phosphatase: serB (QUH67_27865).

## Reaction sequence 7
1. Propanoyl-CoA => (S)-Methylmalonyl-CoA. ATP + Propanoyl-CoA + HCO3- <=> ADP + Orthophosphate + (S)-Methylmalonyl-CoA (R01859, EC 6.4.1.3). Catalysed by propionyl-CoA carboxylase alpha subunit: QUH67_14575; propionyl-CoA carboxylase beta subunit: QUH67_14250.
2. (S)-Methylmalonyl-CoA => (R)-Methylmalonyl-CoA. (R)-Methylmalonyl-CoA <=> (S)-Methylmalonyl-CoA (R02765, EC 5.1.99.1). Catalysed by methylmalonyl-CoA/ethylmalonyl-CoA epimerase: mce (QUH67_16460).
3. (R)-Methylmalonyl-CoA <=> Succinyl-CoA (R00833, EC 5.4.99.2). Catalysed by methylmalonyl-CoA mutase: scpA (QUH67_12220), QUH67_12230.

## Reaction sequence 8
1. L-Serine => O-Acetyl-L-serine. L-Serine + Acetyl-CoA <=> O-Acetyl-L-serine + CoA (R00586, EC 2.3.1.30). Catalysed by serine O-acetyltransferase: QUH67_05495, QUH67_10855, QUH67_10865, cysE (QUH67_23855), cysE (QUH67_34290).
2. O-Acetyl-L-serine + Hydrogen sulfide => L-Cysteine. O-Acetyl-L-serine + Hydrogen sulfide <=> L-Cysteine + Acetate (R00897, EC 2.5.1.47). Catalysed by cysteine synthase: cysK (QUH67_17420), QUH67_18370.

## Reaction sequence 9
1. (S)-Malate <=> Pyruvate + CO2. (S)-Malate + NADP+ <=> Pyruvate + CO2 + NADPH + H+ (R00216, EC 1.1.1.40). Catalysed by malate dehydrogenase (oxaloacetate-decarboxylating)(NADP+): QUH67_19860.
2. Pyruvate => Phosphoenolpyruvate. ATP + Pyruvate + Orthophosphate <=> AMP + Phosphoenolpyruvate + Diphosphate (R00206, EC 2.7.9.1). Catalysed by pyruvate, orthophosphate dikinase: ppdK (QUH67_08925).

## Reaction sequence 10 (genes listed for only part of it)
1. CO2 + D-Ribulose 1,5-bisphosphate => 3-Phospho-D-glycerate. D-Ribulose 1,5-bisphosphate + CO2 + H2O <=> 2 3-Phospho-D-glycerate (R00024, EC 4.1.1.39). Catalysed by ribulose-bisphosphate carboxylase large chain: QUH67_10025; ribulose-bisphosphate carboxylase small chain: QUH67_10030.
2. 3-Phospho-D-glycerate <=> 3-Phospho-D-glyceroyl phosphate. Reaction R01512 (QUH67_05250), as in step 3 of reaction sequence 3.
3. 3-Phospho-D-glyceroyl phosphate <=> D-Glyceraldehyde 3-phosphate. Reaction R01061 (gap), as in step 2 of reaction sequence 3.
4. D-Glyceraldehyde 3-phosphate <=> Glycerone phosphate. Reaction R01015 (tpiA), as in step 1 of reaction sequence 3.
5. D-Glyceraldehyde 3-phosphate + Glycerone phosphate <=> D-Fructose 1,6-bisphosphate. D-Fructose 1,6-bisphosphate <=> Glycerone phosphate + D-Glyceraldehyde 3-phosphate (R01068, EC 4.1.2.13). Catalysed by fructose-bisphosphate aldolase, class I: QUH67_05240; fructose-bisphosphate aldolase, class II: fba (QUH67_05245), fba (QUH67_10020).
6. D-Fructose 1,6-bisphosphate => D-Fructose 6-phosphate. D-Fructose 1,6-bisphosphate + H2O <=> D-Fructose 6-phosphate + Orthophosphate (R00762, EC 3.1.3.11). Catalysed by fructose-1,6-bisphosphatase I: QUH67_10005; fructose-1,6-bisphosphatase II / sedoheptulose-1,7-bisphosphatase: glpX (QUH67_18915).
7. D-Fructose 6-phosphate + D-Glyceraldehyde 3-phosphate <=> D-Erythrose 4-phosphate + D-Xylulose 5-phosphate. Reaction R01067 (tkt), as in step 8 of reaction sequence 1.
8. D-Erythrose 4-phosphate + Glycerone phosphate => Sedoheptulose 1,7-bisphosphate. Sedoheptulose 1,7-bisphosphate <=> Glycerone phosphate + D-Erythrose 4-phosphate (R01829, EC 4.1.2.13). Catalysed by fructose-bisphosphate aldolase, class I: QUH67_05240; fructose-bisphosphate aldolase, class II: fba.
9. From the product of step 7: D-Erythrose 4-phosphate + D-Fructose 6-phosphate <=> Sedoheptulose 7-phosphate + D-Glyceraldehyde 3-phosphate. Reaction R08575 (QUH67_08035), as in step 7 of reaction sequence 1.
10. From the product of step 8: Sedoheptulose 1,7-bisphosphate => Sedoheptulose 7-phosphate. Sedoheptulose 1,7-bisphosphate + H2O <=> Sedoheptulose 7-phosphate + Orthophosphate (R01845, EC 3.1.3.11, 3.1.3.37). Catalysed by fructose-1,6-bisphosphatase II / sedoheptulose-1,7-bisphosphatase: glpX.
11. Sedoheptulose 7-phosphate + D-Glyceraldehyde 3-phosphate <=> D-Ribose 5-phosphate + D-Xylulose 5-phosphate. Reaction R01641 (tkt), as in step 6 of reaction sequence 1.
12. D-Ribose 5-phosphate <=> D-Ribulose 5-phosphate. Reaction R01056 (rpiA), as in step 5 of reaction sequence 1.
13. From the product of step 11: D-Xylulose 5-phosphate <=> D-Ribulose 5-phosphate. Reaction R01529 (rpe), as in step 4 of reaction sequence 1.
14. D-Ribulose 5-phosphate => D-Ribulose 1,5-bisphosphate. Reaction R01523.

## Reaction sequence 11 (genes listed for only part of it)
1. Acetyl-CoA <=> Pyruvate. 2 Reduced ferredoxin + Acetyl-CoA + CO2 + 2 H+ <=> 2 Oxidized ferredoxin + Pyruvate + CoA (R01196, EC 1.2.7.11). Catalysed by 2-oxoglutarate/2-oxoacid ferredoxin oxidoreductase subunit alpha: QUH67_08075; 2-oxoglutarate/2-oxoacid ferredoxin oxidoreductase subunit beta: QUH67_08070.
2. Pyruvate => Phosphoenolpyruvate. Reaction R00206 (ppdK), as in step 2 of reaction sequence 9.
3. Phosphoenolpyruvate => Oxaloacetate. Orthophosphate + Oxaloacetate <=> H2O + Phosphoenolpyruvate + CO2 (R00345, EC 4.1.1.31). Catalysed by phosphoenolpyruvate carboxylase: ppc (QUH67_11740).
4. Oxaloacetate <=> (S)-Malate. Reaction R00342 (mdh), as in step 10 of reaction sequence 2.
5. (S)-Malate <=> Fumarate. Reaction R01082 (QUH67_24940, fumC), as in step 9 of reaction sequence 2.
6. Fumarate <=> Succinate. Reaction R02164 (sdhA, QUH67_01605, sdhC, sdhD), as in step 8 of reaction sequence 2.
7. Succinate <=> Succinyl-CoA. Reaction R00405 (sucD, sucC), as in step 7 of reaction sequence 2.
8. Succinyl-CoA <=> 2-Oxoglutarate. Reaction R01197 (QUH67_08075, QUH67_08070), as in the alternative to steps 4-5 of reaction sequence 2.
9. 2-Oxoglutarate <=> Isocitrate. Reaction R00267 (QUH67_24670), as in step 3 of reaction sequence 2.
10. Isocitrate => cis-Aconitate. Reaction R01900 (acnA), as in step 2 of reaction sequence 2.
11. cis-Aconitate => Citrate. Reaction R01325 (acnA), as in step 2 of reaction sequence 2.
12. Citrate => (3S)-Citryl-CoA. Reaction R01322.
13. (3S)-Citryl-CoA => Oxaloacetate + Acetyl-CoA. Reaction R00354.

## Reaction sequence 12 (genes listed for only part of it)
1. Acetyl-CoA <=> Acetoacetyl-CoA. 2 Acetyl-CoA <=> CoA + Acetoacetyl-CoA (R00238, EC 2.3.1.9). Catalysed by acetyl-CoA C-acetyltransferase: QUH67_03015, QUH67_03420, QUH67_09325, QUH67_11215, QUH67_14360, QUH67_20825, QUH67_26105, QUH67_27330, QUH67_28720, QUH67_31945.
2. Acetoacetyl-CoA <=> (R)-3-Hydroxybutanoyl-CoA. (R)-3-Hydroxybutanoyl-CoA + NADP+ <=> Acetoacetyl-CoA + NADPH + H+ (R01977, EC 1.1.1.36). Catalysed by acetoacetyl-CoA reductase: phbB (QUH67_03020).
3. (R)-3-Hydroxybutanoyl-CoA <=> Crotonoyl-CoA. (R)-3-Hydroxybutanoyl-CoA <=> Crotonoyl-CoA + H2O (R03027, EC 4.2.1.55). Catalysed by 3-hydroxybutyryl-CoA dehydratase: QUH67_30385.
4. Crotonoyl-CoA => (2S)-Ethylmalonyl-CoA. Reaction R09291.
5. (2S)-Ethylmalonyl-CoA <=> (2R)-Ethylmalonyl-CoA (R09979, EC 5.1.99.1). Catalysed by methylmalonyl-CoA/ethylmalonyl-CoA epimerase: mce.
6. (2R)-Ethylmalonyl-CoA => (2S)-Methylsuccinyl-CoA. Reaction R09292.
7. (2S)-Methylsuccinyl-CoA => 2-Methylfumaryl-CoA. Reaction R09293.
8. 2-Methylfumaryl-CoA <=> L-erythro-3-Methylmalyl-CoA. Reaction R05076.
9. L-erythro-3-Methylmalyl-CoA <=> Propanoyl-CoA + Glyoxylate. Reaction R00934.
10. Glyoxylate <=> L-Malyl-CoA. Reaction R00473.
11. L-Malyl-CoA => (S)-Malate. Reaction R10612.
12. From the product of step 9: Propanoyl-CoA => (S)-Methylmalonyl-CoA. Reaction R01859 (QUH67_14575, QUH67_14250), as in step 1 of reaction sequence 7.
13. (S)-Methylmalonyl-CoA => (R)-Methylmalonyl-CoA. Reaction R02765 (mce), as in step 2 of reaction sequence 7.
14. (R)-Methylmalonyl-CoA => Succinyl-CoA. Reaction R00833 (scpA, QUH67_12230), as in step 3 of reaction sequence 7.

## Reaction sequence 13 (genes listed for only part of it)
1. D-Ribulose 1,5-bisphosphate => 2-Phosphoglycolate + 3-Phospho-D-glycerate. D-Ribulose 1,5-bisphosphate + Oxygen <=> 3-Phospho-D-glycerate + 2-Phosphoglycolate (R03140, EC 4.1.1.39). Catalysed by ribulose-bisphosphate carboxylase large chain: QUH67_10025; ribulose-bisphosphate carboxylase small chain: QUH67_10030.
2. 2-Phosphoglycolate => Glycolate. Reaction R01334.
3. Glycolate + Oxygen => Glyoxylate + Hydrogen peroxide. Reaction R00475.
4. Hydrogen peroxide => Oxygen. 2 Hydrogen peroxide <=> Oxygen + 2 H2O (R00009, EC 1.11.1.6). Catalysed by catalase: QUH67_25475, QUH67_31090.
5. From the product of step 3: Glyoxylate + L-Glutamate => 2-Oxoglutarate + Glycine. Glycine + 2-Oxoglutarate <=> Glyoxylate + L-Glutamate (R00372, EC 2.6.1.44). Catalysed by alanine-glyoxylate transaminase / serine-glyoxylate transaminase / serine-pyruvate transaminase: QUH67_02340, QUH67_11590.
Alternative to step 5: Glyoxylate => Glycine. L-Alanine + Glyoxylate <=> Pyruvate + Glycine (R00369, EC 2.6.1.44). Catalysed by alanine-glyoxylate transaminase / serine-glyoxylate transaminase / serine-pyruvate transaminase: QUH67_02340, QUH67_11590.
6. Glycine => L-Serine. 5,10-Methylenetetrahydrofolate + Glycine + H2O <=> Tetrahydrofolate + L-Serine (R00945, EC 2.1.2.1). Catalysed by glycine hydroxymethyltransferase: glyA (QUH67_15610).
7. L-Serine + Glyoxylate <=> Hydroxypyruvate + Glycine (R00588, EC 2.6.1.45). Catalysed by alanine-glyoxylate transaminase / serine-glyoxylate transaminase / serine-pyruvate transaminase: QUH67_02340, QUH67_11590.
8. Hydroxypyruvate => D-Glycerate. Reaction R01388 or R01392.
9. D-Glycerate => 3-Phospho-D-glycerate. Reaction R01514.
10. From the product of step 7: Glycine => Ammonia. Reaction R01221 (gcvP, lpdA, gcvT, gcvH), as in step 4 of reaction sequence 5.

## Reaction sequence 14 (genes listed for only part of it)
1. D-Gluconic acid => 2-Dehydro-3-deoxy-D-gluconate. Reaction R01538.
2. 2-Dehydro-3-deoxy-D-gluconate => 2-Dehydro-3-deoxy-6-phospho-D-gluconate. ATP + 2-Dehydro-3-deoxy-D-gluconate <=> ADP + 2-Dehydro-3-deoxy-6-phospho-D-gluconate (R01541, EC 2.7.1.45). Catalysed by 2-dehydro-3-deoxygluconokinase: QUH67_20835.
3. 2-Dehydro-3-deoxy-6-phospho-D-gluconate <=> D-Glyceraldehyde 3-phosphate + Pyruvate (R05605, EC 4.1.2.14). Catalysed by 2-dehydro-3-deoxyphosphogluconate aldolase / (4S)-4-hydroxy-2-oxoglutarate aldolase: eda (QUH67_20830).
4. D-Glyceraldehyde 3-phosphate <=> 3-Phospho-D-glyceroyl phosphate. Reaction R01061 (gap), as in step 2 of reaction sequence 3.
5. 3-Phospho-D-glyceroyl phosphate <=> 3-Phospho-D-glycerate. Reaction R01512 (QUH67_05250), as in step 3 of reaction sequence 3.

## Further reactions
Acetyl-CoA => Malonyl-CoA. ATP + Acetyl-CoA + HCO3- <=> ADP + Orthophosphate + Malonyl-CoA (R00742, EC 6.4.1.2). Catalysed by acetyl-CoA carboxylase, biotin carboxylase subunit: accC (QUH67_19265); acetyl-CoA carboxylase carboxyl transferase subunit alpha: QUH67_03180; acetyl-CoA carboxylase carboxyl transferase subunit beta: accD (QUH67_00450); acetyl-CoA carboxylase biotin carboxyl carrier protein: accB (QUH67_19260).
3-Hydroxypropionyl-CoA => Propenoyl-CoA. 3-Hydroxypropionyl-CoA <=> Propenoyl-CoA + H2O (R03045, EC 4.2.1.17). Catalysed by 3-hydroxyacyl-CoA dehydrogenase / enoyl-CoA hydratase / 3-hydroxybutyryl-CoA epimerase: QUH67_03425, QUH67_28715.
Crotonoyl-CoA <=> (S)-3-Hydroxybutanoyl-CoA. (S)-3-Hydroxybutanoyl-CoA <=> Crotonoyl-CoA + H2O (R03026, EC 4.2.1.150, 4.2.1.17). Catalysed by short-chain-enoyl-CoA hydratase: QUH67_18150; 3-hydroxyacyl-CoA dehydrogenase / enoyl-CoA hydratase / 3-hydroxybutyryl-CoA epimerase: QUH67_03425, QUH67_28715.
(S)-3-Hydroxybutanoyl-CoA <=> Acetoacetyl-CoA. (S)-3-Hydroxybutanoyl-CoA + NAD+ <=> Acetoacetyl-CoA + NADH + H+ (R01975, EC 1.1.1.35). Catalysed by 3-hydroxyacyl-CoA dehydrogenase / enoyl-CoA hydratase / 3-hydroxybutyryl-CoA epimerase: QUH67_03425, QUH67_28715; 3-hydroxyacyl-CoA dehydrogenase: QUH67_04320.
D-Fructose 6-phosphate => D-Fructose 1,6-bisphosphate. ATP + D-Fructose 6-phosphate <=> ADP + D-Fructose 1,6-bisphosphate (R00756, EC 2.7.1.11). Catalysed by 6-phosphofructokinase 2: QUH67_33140.
D-Glycerate => 2-Phospho-D-glycerate. D-Glycerate + ATP <=> 2-Phospho-D-glycerate + ADP (R08572, EC 2.7.1.165). Catalysed by glycerate 2-kinase: QUH67_04275.
Acetate => Acetyl-CoA. ATP + Acetate + CoA <=> AMP + Diphosphate + Acetyl-CoA (R00235, EC 6.2.1.1). Catalysed by acetyl-CoA synthetase: acs (QUH67_01285), QUH67_06080, QUH67_20695.
10-Formyltetrahydrofolate => 5,10-Methenyltetrahydrofolate. 5,10-Methenyltetrahydrofolate + H2O <=> 10-Formyltetrahydrofolate + H+ (R01655, EC 3.5.4.9). Catalysed by methylenetetrahydrofolate dehydrogenase (NADP+) / methenyltetrahydrofolate cyclohydrolase: folD (QUH67_01425).
5,10-Methenyltetrahydrofolate => 5,10-Methylenetetrahydrofolate. 5,10-Methylenetetrahydrofolate + NADP+ <=> 5,10-Methenyltetrahydrofolate + NADPH (R01220, EC 1.5.1.5). Catalysed by methylenetetrahydrofolate dehydrogenase (NADP+) / methenyltetrahydrofolate cyclohydrolase: folD.
Oxaloacetate => Phosphoenolpyruvate. ATP + Oxaloacetate <=> ADP + Phosphoenolpyruvate + CO2 (R00341, EC 4.1.1.49). Catalysed by phosphoenolpyruvate carboxykinase (ATP): QUH67_32695.
D-Ribose 5-phosphate <=> 5-Phospho-alpha-D-ribose 1-diphosphate. ATP + D-Ribose 5-phosphate <=> AMP + 5-Phospho-alpha-D-ribose 1-diphosphate (R01049, EC 2.7.6.1). Catalysed by ribose-phosphate pyrophosphokinase: QUH67_17935, QUH67_29830.
2-Oxoglutarate <=> L-Glutamate. L-Glutamate + NADP+ + H2O <=> 2-Oxoglutarate + Ammonia + NADPH + H+ (R00248, EC 1.4.1.3). Catalysed by glutamate dehydrogenase (NAD(P)+): QUH67_26520.
(Z)-But-2-ene-1,2,3-tricarboxylate <=> (2S,3R)-3-Hydroxybutane-1,2,3-tricarboxylate. (2S,3R)-3-Hydroxybutane-1,2,3-tricarboxylate <=> (Z)-But-2-ene-1,2,3-tricarboxylate + H2O (R04425, EC 4.2.1.99). Catalysed by aconitate hydratase A / 2-methylisocitrate dehydratase: acnA.
Pyruvate => Acetyl-CoA. Pyruvate + CoA + NAD+ <=> Acetyl-CoA + CO2 + NADH + H+ (R00209, EC 1.2.1.104). Catalysed by pyruvate dehydrogenase E1 component subunit alpha: pdhA (QUH67_16975); pyruvate dehydrogenase E1 component subunit beta: QUH67_16980; pyruvate dehydrogenase E1 component: QUH67_26570; dihydrolipoyl dehydrogenase: lpdA; pyruvate dehydrogenase E2 component (dihydrolipoyllysine-residue acetyltransferase): QUH67_16990.
Crotonoyl-CoA => Butanoyl-CoA. Butanoyl-CoA + NAD+ <=> Crotonoyl-CoA + NADH + H+ (R01171, EC 1.3.1.44). Catalysed by enoyl-[acyl-carrier protein] reductase / trans-2-enoyl-CoA reductase (NAD+): QUH67_00295.
(S)-3-Hydroxybutanoyl-CoA <=> Acetoacetyl-CoA. (S)-3-Hydroxybutanoyl-CoA + NADP+ <=> Acetoacetyl-CoA + NADPH + H+ (R01976, EC 1.1.1.157). Catalysed by 3-hydroxybutyryl-CoA dehydrogenase: QUH67_06770, QUH67_22045, QUH67_31480.
2-Oxoglutarate => Succinyl-CoA. 2-Oxoglutarate + CoA + NAD+ <=> Succinyl-CoA + CO2 + NADH + H+ (R08549, EC 1.2.1.105). Catalysed by 2-oxoglutarate dehydrogenase E1 component: QUH67_01960; dihydrolipoyl dehydrogenase: lpdA; 2-oxoglutarate dehydrogenase E2 component (dihydrolipoamide succinyltransferase): odhB.
alpha-D-Glucose 6-phosphate <=> beta-D-Fructose 6-phosphate (R02740, EC 5.3.1.9). Catalysed by transaldolase / glucose-6-phosphate isomerase: QUH67_08035.
L-Serine => Ammonia + Pyruvate. L-Serine <=> Pyruvate + Ammonia (R00220, EC 4.3.1.19). Catalysed by threonine dehydratase: QUH67_05905, QUH67_25500, QUH67_27840, QUH67_31710.
Formate => CO2. Formate + NAD+ <=> H+ + CO2 + NADH (R00519, EC 1.17.1.9). Catalysed by formate dehydrogenase major subunit: fdhF (QUH67_07895), QUH67_12865; formate dehydrogenase iron-sulfur subunit: fdh3B (QUH67_12870); formate dehydrogenase subunit gamma: QUH67_12875; formate dehydrogenase beta subunit: QUH67_07890.
D-Gluconic acid => 6-Phospho-D-gluconate. ATP + D-Gluconic acid <=> ADP + 6-Phospho-D-gluconate (R01737, EC 2.7.1.12). Catalysed by gluconokinase: QUH67_08015.
Formaldehyde => Formate. S-Formylglutathione + H2O <=> Formate + Glutathione (R00527, EC 3.1.2.12). Catalysed by S-formylglutathione hydrolase: fghA (QUH67_13085).
Formaldehyde => Formate. Glutathione + Formaldehyde <=> S-(Hydroxymethyl)glutathione (R06982, EC 4.4.1.22). Catalysed by S-(hydroxymethyl)glutathione synthase: gfa (QUH67_13125).
Formaldehyde => Formate. S-(Hydroxymethyl)glutathione + NAD+ <=> S-Formylglutathione + NADH + H+ (R06983, EC 1.1.1.284). Catalysed by S-(hydroxymethyl)glutathione dehydrogenase / alcohol dehydrogenase: QUH67_13120, QUH67_14475, QUH67_31975.
Formamide => Formate + Ammonia. Formamide + H2O <=> Formate + Ammonia (R00524, EC 3.5.1.49). Catalysed by formamidase: QUH67_27345.
D-Glucono-1,5-lactone => D-Gluconic acid. D-Glucono-1,5-lactone + H2O <=> D-Gluconic acid (R01519, EC 3.1.1.17). Catalysed by gluconolactonase: QUH67_07515, QUH67_08240, QUH67_26555, QUH67_28735.

The pathway described above: Carbon metabolism - Bradyrhizobium roseum
KEGG pathway bros01200
Class: Pathway map

Carbon metabolism is the most basic aspect of life. This map presents an overall view of central carbon metabolism, where the number of carbons is shown for each compound denoted by a circle, excluding a cofactor (CoA, CoM, THF, or THMPT) that is replaced by an asterisk. The map contains carbon utilization pathways of glycolysis (map00010), pentose phosphate pathway (map00030), and citrate cycle (map00020), and six known carbon fixation pathways (map00710 and map00720) as well as some pathways of methane metabolism (map00680). The six carbon fixation pathways are: (1) reductive pentose phosphate cycle (Calvin cycle) in plants and cyanobacteria that perform oxygenic photosynthesis, (2) reductive citrate cycle in photosynthetic green sulfur bacteria and some chemolithoautotrophs, (3) 3-hydroxypropionate bi-cycle in photosynthetic green nonsulfur bacteria, two variants of 4-hydroxybutyrate pathways in Crenarchaeota called (4) hydroxypropionate-hydroxybutyrate cycle and (5) dicarboxylate-hydroxybutyrate cycle, and (6) reductive acetyl-CoA pathway in methanogenic bacteria.

## Modules complete in this genome
Serine biosynthesis, glycerate-3P => serine (M00020)
Cysteine biosynthesis, serine => cysteine (M00021)
Citrate cycle, first carbon oxidation, oxaloacetate => 2-oxoglutarate (M00010)
Citrate cycle, second carbon oxidation, 2-oxoglutarate => oxaloacetate (M00011)
Glyoxylate cycle (M00012)
Glycolysis, core module involving three-carbon compounds (M00002)
Pentose phosphate pathway (Pentose phosphate cycle) (M00004)
PRPP biosynthesis, ribose-5P => PRPP (M00005)
Pentose phosphate pathway, oxidative phase, glucose-6P => ribulose-5P (M00006)
Pentose phosphate pathway, non-oxidative phase, fructose-6P => ribose-5P (M00007)
Citrate cycle (TCA cycle, Krebs cycle) (M00009)
Propanoyl-CoA metabolism, propanoyl-CoA => succinyl-CoA (M00741)
Glycine cleavage system (M00621)
CAM (Crassulacean acid metabolism), dark (M00168)
Pyruvate oxidation, pyruvate => acetyl-CoA (M00307)
CAM (Crassulacean acid metabolism), light (M00169)
